One subsystem of AGORA2 Enterococcus casseliflavus ATCC 12755, a genome-scale metabolic model of Enterococcus casseliflavus ATCC 12755, version 2.01: 24 reactions and 26 genes.

1. O-Acetyl-L-homoserine acetate-lyase, EC 2.5.1.49
   O-Acetyl-L-homoserine + Reduced thioredoxin + thiosulfate(2-) ⇌ Acetate + H+ + L-homocysteine + Sulfite + Oxidized thioredoxin  (cytosol)
   Genes: 888066.3.peg.2071
   MetaNetX MNXR93985

2. cysteine synthase (Thiosulfate), EC 2.5.1.47
   O-Acetyl-L-serine + Reduced thioredoxin + thiosulfate(2-) ⇌ Acetate + L-cysteine + H+ + Sulfite + Oxidized thioredoxin  (cytosol)
   Genes: 888066.3.peg.1902
   MetaNetX MNXR82091

3. Cysteine Desulfhydrase, EC 4.4.1.1
   L-cysteine + H2O → Hydrogen sulfide + Ammonium + Pyruvate  (cytosol)
   Genes: g.3600.peg.296
   MetaNetX MNXR82085

4. O-acetylhomoserine (thiol)-lyase, EC 2.5.1.49
   O-Acetyl-L-homoserine + Hydrogen sulfide → Acetate + H+ + L-homocysteine  (cytosol)
   Genes: 888066.3.2071.peg
   MetaNetX MNXR30666

5. Cystathionine Beta-Synthase, EC 4.2.1.22
   L-homocysteine + L-serine → L-cystathionine + H2O  (cytosol)
   Genes: 888066.3.1127_8.peg or 888066.3.1902_5.peg
   Rhea 10115; KEGG R01290; MetaNetX MNXR97019

6. Cystathionine G-Lyase, EC 4.4.1.1
   L-cystathionine + H2O → 2-Oxobutanoate + L-cysteine + Ammonium  (cytosol)
   Genes: g.3600.peg.296
   Rhea 14008; KEGG R01001; MetaNetX MNXR97012

7. O-Acetyl-L-homoserine succinate-lyase (adding cysteine), EC 2.5.1.48
   O-Acetyl-L-homoserine + L-cysteine → Acetate + L-cystathionine + H+  (cytosol)
   Genes: 888066.3.701.peg
   MetaNetX MNXR79604

8. cystathionine b-lyase, EC 4.4.1.8
   L-cystathionine + H2O → L-homocysteine + Ammonium + Pyruvate  (cytosol)
   Genes: 888066.3.3_18.peg
   MetaNetX MNXR93712

9. 5-MethyltetrahydrofolateL-homocysteine S-methyltransferase, EC 2.1.1.13
   5-Methyltetrahydrofolate + L-homocysteine ⇌ H+ + L-methionine + 5,6,7,8-Tetrahydrofolate  (cytosol)
   MetaNetX MNXR3495

10. Methionine Adenosyltransferase, EC 2.5.1.6
   ATP + H2O + L-methionine → S-Adenosyl-L-methionine + phosphate + Diphosphate  (cytosol)
   Genes: g.3600.peg.2007
   Rhea 21083; KEGG R00177; MetaNetX MNXR101407

11. Methyltransferase, EC 2.1.1.-
   5 Methyltetrahydropteroyltri L glutamate + S-Adenosyl-L-homocysteine + H+ ⇌ S-Adenosyl-L-methionine + Tetrahydropteroyltri L glutamate  (cytosol)
   Genes: g.3600.peg.674
   MetaNetX MNXR29256

12. S-Adenosyl-L-methionine DNA cytosine-5--methyltransferase
   S-Adenosyl-L-methionine + DNA cytosine → S-Adenosyl-L-homocysteine + DNA 5-methylcytosine + H+  (cytosol)
   Genes: g.3600.peg.490
   MetaNetX MNXR59724

13. S-adenosylhomocysteine nucleosidase reversible, EC 3.2.2.9
   S-Adenosyl-L-homocysteine + H2O ⇌ Adenine + S-Ribosyl-L-homocysteine  (cytosol)
   Genes: g.3600.peg.2786 and g.3600.peg.2786
   MetaNetX MNXR579

14. S-ribosylhomocysteine cleavage enzyme, EC 4.4.1.21
   S-Ribosyl-L-homocysteine → 4,5-dihydroxy-2,3-pentanedione + L-homocysteine  (cytosol)
   Genes: g.3600.peg.590
   MetaNetX MNXR4623

15. 5 methyltetrahydropteroyltriglutamate homocysteine S methyltransferase, EC 2.1.1.14
   5 Methyltetrahydropteroyltri L glutamate + L-homocysteine → L-methionine + Tetrahydropteroyltri L glutamate  (cytosol)
   Genes: 888066.3.1210_18.peg
   MetaNetX MNXR7613

16. L-methionine-S-oxide reductase, reversible, EC 1.8.4.13, 1.8.4.14
   L-Methionine Sulfoxide + Reduced thioredoxin ⇌ H2O + L-methionine + Oxidized thioredoxin  (cytosol)
   Genes: g.3600.peg.1732 or g.3600.peg.2104 or g.3600.peg.2858
   MetaNetX MNXR83306

17. O-succinylhomoserine lyase reversible, EC 4.2.99.9
   L-cysteine + O-Succinyl-L-homoserine ⇌ L-cystathionine + H+ + Succinate  (cytosol)
   Genes: 888066.3.peg.701
   MetaNetX MNXR15065

18. cysteine synthase, EC 2.5.1.47
   O-Acetyl-L-serine + Hydrogen sulfide → Acetate + L-cysteine + H+  (cytosol)
   Genes: 888066.3.1127_8.peg or 888066.3.1902_5.peg
   MetaNetX MNXR30965

19. O-succinylhomoserine lyase (H2S), irreversible, EC 4.2.99.9
   Hydrogen sulfide + O-Succinyl-L-homoserine → H+ + L-homocysteine + Succinate  (cytosol)
   Genes: 888066.3.peg.701
   MetaNetX MNXR32404

20. homoserine O-succinyltransferase, EC 2.3.1.46
   L-homoserine + Succinyl-CoA → CoA + O-Succinyl-L-homoserine  (cytosol)
   Genes: 888066.3.699.peg
   MetaNetX MNXR3051

21. O-succinylhomoserine lyase (elimination)
   H2O + O-Succinyl-L-homoserine → 2-Oxobutanoate + H+ + Ammonium + Succinate  (cytosol)
   Genes: g.3600.peg.3384

22. 3-Mercaptolactate:NAD+ Oxidoreductase, EC 1.1.1.27
   3-Mercaptolactate + NAD+ ⇌ H+ + 3-mercaptopyruvate + NADH  (cytosol)
   Genes: g.3600.peg.2254 or g.3600.peg.1750
   MetaNetX MNXR69411

23. Serine acetyltransferase (EC 2.3.1.30)
   Acetyl-CoA + L-serine → O-Acetyl-L-serine + CoA  (cytosol)
   Genes: 888066.3.145_3.peg or 888066.3.1631_1.peg
   MetaNetX MNXR4808

24. L-Serine Ammonia-Lyase Ec:4.3.1.17
   L-serine → Ammonium + Pyruvate  (cytosol)
   Genes: g.3600.peg.1640 and g.3600.peg.1560
   MetaNetX MNXR84190

Genes: g.3600.peg.674, g.3600.peg.2786, 888066.3.2071.peg, 888066.3.peg.2071, g.3600.peg.490, g.3600.peg.296, 888066.3.1127_8.peg, 888066.3.1902_5.peg, 888066.3.peg.1902, 888066.3.3_18.peg, 888066.3.699.peg, g.3600.peg.2254, g.3600.peg.1750, g.3600.peg.2007, 888066.3.701.peg, g.3600.peg.1732, g.3600.peg.2104, g.3600.peg.2858, 888066.3.1210_18.peg, g.3600.peg.590, 888066.3.145_3.peg, 888066.3.1631_1.peg, 888066.3.peg.701, g.3600.peg.3384, g.3600.peg.1640, g.3600.peg.1560

Subsystem: Methionine and cysteine metabolism